# Glyoxylate and dicarboxylate metabolism - Alicycliphilus denitrificans K601
KEGG pathway adk00630
Organism: Alicycliphilus denitrificans K601 (Prokaryotes > Bacteria > Betaproteobacteria > Alicycliphilus)
Genes are placed on KEGG's reference pathway by orthology. The organism may not use every step.
Class: Metabolism > Carbohydrate metabolism

## Glyoxylate cycle (module M00012, complete in this genome)
(1) Acetyl-CoA + Oxaloacetate <=> Citrate. Citrate + CoA <=> Acetyl-CoA + H2O + Oxaloacetate (R00351, EC 2.3.3.1). Catalysed by citrate synthase: Alide2_2209, Alide2_3213.
(2) Citrate <=> cis-Aconitate. Citrate <=> cis-Aconitate + H2O (R01325, EC 4.2.1.3). Catalysed by aconitate hydratase: Alide2_1376, Alide2_0975; aconitate hydratase 2 / 2-methylisocitrate dehydratase: Alide2_2219.
(3) cis-Aconitate <=> Isocitrate. Isocitrate <=> cis-Aconitate + H2O (R01900, EC 4.2.1.3). Catalysed by aconitate hydratase: Alide2_1376, Alide2_0975; aconitate hydratase 2 / 2-methylisocitrate dehydratase: Alide2_2219.
(4) Isocitrate => Glyoxylate. Isocitrate <=> Succinate + Glyoxylate (R00479, EC 4.1.3.1). Catalysed by isocitrate/methylisocitrate lyase: Alide2_2832.
(5) Acetyl-CoA + Glyoxylate <=> (S)-Malate. (S)-Malate + CoA <=> Acetyl-CoA + H2O + Glyoxylate (R00472, EC 2.3.3.9). Catalysed by malate synthase: Alide2_4446.
(6) (S)-Malate <=> Oxaloacetate. (S)-Malate + NAD+ <=> Oxaloacetate + NADH + H+ (R00342, EC 1.1.1.37). Catalysed by malate dehydrogenase: Alide2_2216.

## Propanoyl-CoA metabolism, propanoyl-CoA => succinyl-CoA (module M00741, partly present)
(1) Propanoyl-CoA => (S)-Methylmalonyl-CoA. ATP + Propanoyl-CoA + HCO3- <=> ADP + Orthophosphate + (S)-Methylmalonyl-CoA (R01859, EC 6.4.1.3). Catalysed by propionyl-CoA carboxylase alpha subunit: Alide2_2484; propionyl-CoA carboxylase beta subunit: Alide2_2483; acetyl-CoA/propionyl-CoA/long-chain acyl-CoA carboxylase, biotin carboxylase, biotin carboxyl carrier protein: Alide2_3184.
(2) (S)-Methylmalonyl-CoA => (R)-Methylmalonyl-CoA. Reaction R02765. No gene is listed for this step.
(3) (R)-Methylmalonyl-CoA <=> Succinyl-CoA (R00833, EC 5.4.99.2). Catalysed by methylmalonyl-CoA mutase: Alide2_2481.

## Further reactions
Acetyl-CoA => Acetoacetyl-CoA. 2 Acetyl-CoA <=> CoA + Acetoacetyl-CoA (R00238, EC 2.3.1.9). Catalysed by acetyl-CoA C-acetyltransferase: Alide2_2374, Alide2_2456, Alide2_0157, Alide2_1838, Alide2_1166, Alide2_1511, Alide2_2952, Alide2_4336, Alide2_4176, Alide2_4259, Alide2_4115, Alide2_3219, Alide2_3245.
Acetoacetyl-CoA => (R)-3-Hydroxybutanoyl-CoA. (R)-3-Hydroxybutanoyl-CoA + NADP+ <=> Acetoacetyl-CoA + NADPH + H+ (R01977, EC 1.1.1.36). Catalysed by acetoacetyl-CoA reductase: Alide2_2457, Alide2_1719.
(2S)-Methylsuccinyl-CoA => 2-Methylfumaryl-CoA. (2S)-Methylsuccinyl-CoA + Electron-transferring flavoprotein <=> 2-Methylfumaryl-CoA + Reduced electron-transferring flavoprotein (R09293, EC 1.3.8.12). Catalysed by (2S)-methylsuccinyl-CoA dehydrogenase: Alide2_1233.
2-Phosphoglycolate => Glycolate. 2-Phosphoglycolate + H2O <=> Glycolate + Orthophosphate (R01334, EC 3.1.3.18). Catalysed by phosphoglycolate phosphatase: Alide2_1253, Alide2_4398.
Glycolate + Oxygen <=> Glyoxylate + Hydrogen peroxide (R00475, EC 1.1.3.15). Catalysed by glycolate dehydrogenase FAD-linked subunit: Alide2_0455; glycolate dehydrogenase FAD-binding subunit: Alide2_0231; glycolate dehydrogenase iron-sulfur subunit: Alide2_0233.
Hydrogen peroxide => Oxygen. 2 Hydrogen peroxide <=> Oxygen + 2 H2O (R00009, EC 1.11.1.6). Catalysed by catalase: Alide2_1655.
Glycine => L-Serine. 5,10-Methylenetetrahydrofolate + Glycine + H2O <=> Tetrahydrofolate + L-Serine (R00945, EC 2.1.2.1). Catalysed by glycine hydroxymethyltransferase: Alide2_2128.
Hydroxypyruvate => D-Glycerate. D-Glycerate + NAD+ <=> Hydroxypyruvate + NADH + H+ (R01388, EC 1.1.1.29, 1.1.1.81). Catalysed by glycerate dehydrogenase: Alide2_2570; glyoxylate/hydroxypyruvate/2-ketogluconate reductase: Alide2_3272; glyoxylate/hydroxypyruvate reductase: Alide2_4142.
Hydroxypyruvate => D-Glycerate. D-Glycerate + NADP+ <=> Hydroxypyruvate + NADPH + H+ (R01392, EC 1.1.1.79, 1.1.1.81). Catalysed by glyoxylate/hydroxypyruvate/2-ketogluconate reductase: Alide2_3272; glyoxylate/hydroxypyruvate reductase: Alide2_4142.
Glycine => Ammonia. Glycine + Tetrahydrofolate + NAD+ <=> 5,10-Methylenetetrahydrofolate + Ammonia + CO2 + NADH + H+ (R01221, EC 1.4.1.27). Catalysed by glycine cleavage system P protein (glycine dehydrogenase): Alide2_2543; dihydrolipoyl dehydrogenase: Alide2_0596, Alide2_2417, Alide2_3024; glycine cleavage system T protein (aminomethyltransferase): Alide2_2541; glycine cleavage system H protein: Alide2_2542.
Glyoxylate => 2-Hydroxy-3-oxopropanoate. 2 Glyoxylate <=> 2-Hydroxy-3-oxopropanoate + CO2 (R00013, EC 4.1.1.47). Catalysed by tartronate-semialdehyde synthase: Alide2_1351.
Formate <=> CO2. Formate + NAD+ <=> H+ + CO2 + NADH (R00519, EC 1.17.1.9). Catalysed by formate dehydrogenase major subunit: Alide2_1046, Alide2_1052; formate dehydrogenase iron-sulfur subunit: Alide2_1053; formate dehydrogenase subunit gamma: Alide2_1055; formate dehydrogenase beta subunit: Alide2_1045.
Glycolate <=> Glyoxylate. Glycolate + NADP+ <=> Glyoxylate + NADPH + H+ (R00465, EC 1.1.1.79). Catalysed by glyoxylate/hydroxypyruvate/2-ketogluconate reductase: Alide2_3272; glyoxylate/hydroxypyruvate reductase: Alide2_4142.
Glycolate => Glyoxylate. Glycolate + Acceptor <=> Glyoxylate + Reduced acceptor (R00476, EC 1.1.99.14). Catalysed by glycolate dehydrogenase FAD-linked subunit: Alide2_0455; glycolate dehydrogenase FAD-binding subunit: Alide2_0231; glycolate dehydrogenase iron-sulfur subunit: Alide2_0233.
Glycolate <=> Glyoxylate. Glycolate + NAD+ <=> Glyoxylate + NADH + H+ (R00717, EC 1.1.1.29). Catalysed by glycerate dehydrogenase: Alide2_2570.
L-Glutamate => L-Glutamine. ATP + L-Glutamate + Ammonia <=> ADP + Orthophosphate + L-Glutamine (R00253, EC 6.3.1.2). Catalysed by glutamine synthetase: Alide2_1430.
Hydroxypyruvate <=> 2-Hydroxy-3-oxopropanoate (R01394, EC 5.3.1.22). Catalysed by hydroxypyruvate isomerase: Alide2_1352.
D-Glycerate <=> 2-Hydroxy-3-oxopropanoate. D-Glycerate + NAD+ <=> 2-Hydroxy-3-oxopropanoate + NADH + H+ (R01745, EC 1.1.1.60). Catalysed by 2-hydroxy-3-oxopropionate reductase: Alide2_1353.
D-Glycerate <=> 2-Hydroxy-3-oxopropanoate. D-Glycerate + NADP+ <=> 2-Hydroxy-3-oxopropanoate + NADPH + H+ (R01747, EC 1.1.1.60). Catalysed by 2-hydroxy-3-oxopropionate reductase: Alide2_1353.
D-Glycerate => 2-Phospho-D-glycerate. D-Glycerate + ATP <=> 2-Phospho-D-glycerate + ADP (R08572, EC 2.7.1.165). Catalysed by glycerate 2-kinase: Alide2_1346.
Acetate => Acetyl-CoA. ATP + Acetate + CoA <=> AMP + Diphosphate + Acetyl-CoA (R00235, EC 6.2.1.1). Catalysed by acetyl-CoA synthetase: Alide2_1512, Alide2_3751, Alide2_4652, Alide2_4547.
4-Hydroxy-2-oxoglutarate <=> Pyruvate + Glyoxylate (R00470, EC 4.1.3.42). Catalysed by 2-dehydro-3-deoxyphosphogluconate aldolase / (4S)-4-hydroxy-2-oxoglutarate aldolase: Alide2_3009.
N-Formylderivatives => Formate. N-Formyl-L-glutamate + H2O <=> Formate + L-Glutamate (R00525, EC 3.5.1.68). Catalysed by N-formylglutamate deformylase: Alide2_1701.
N-Formylderivatives => Formate. 10-Formyltetrahydrofolate + H2O <=> Formate + Tetrahydrofolate (R00944, EC 3.5.1.10). Catalysed by formyltetrahydrofolate deformylase: Alide2_0457.
N-Formylderivatives => Formate. L-Formylkynurenine + H2O <=> Formate + L-Kynurenine (R01959, EC 3.5.1.9). Catalysed by arylformamidase: Alide2_3548.
meso-Tartaric acid <=> 2-Hydroxy-3-oxosuccinate. meso-Tartaric acid + NAD+ <=> 2-Hydroxy-3-oxosuccinate + NADH + H+ (R02545, EC 1.1.1.93). Catalysed by tartrate dehydrogenase/decarboxylase / D-malate dehydrogenase: Alide2_1344, Alide2_1710.
(R,R)-Tartaric acid <=> 2-Hydroxy-3-oxosuccinate. (R,R)-Tartaric acid + NAD+ <=> 2-Hydroxy-3-oxosuccinate + NADH + H+ (R06180, EC 1.1.1.93). Catalysed by tartrate dehydrogenase/decarboxylase / D-malate dehydrogenase: Alide2_1344, Alide2_1710.

## Compounds on the reference map, across all species
Oxygen; CO2; Ammonia; Pyruvate; Acetyl-CoA; L-Glutamate; 2-Oxoglutarate; Hydrogen peroxide; Acetate; Oxaloacetate; Glycine; Succinate; Glyoxylate; Formate; L-Glutamine; L-Serine; Succinyl-CoA; Propanoyl-CoA; Glycerone phosphate; Butanoyl-CoA; (S)-Malate; Citrate; Glycolate; Hydroxypyruvate; 3-Phospho-D-glycerate; Oxalate; D-Glycerate; Glycolaldehyde; Isocitrate; Oxalyl-CoA; Acetoacetyl-CoA; cis-Aconitate; meso-Tartaric acid; 2-Phospho-D-glycerate; (S)-Methylmalonyl-CoA; Formyl-CoA; Crotonoyl-CoA; Pentanoyl-CoA; (R,R)-Tartaric acid; Dihydroxyfumarate; 2-Phosphoglycolate; 4-Hydroxy-2-oxoglutarate; 2-Hydroxy-3-oxopropanoate; D-Ribulose 1,5-bisphosphate; (R)-Methylmalonyl-CoA; Ethylene glycol; Mesaconate; 3-Ethylmalate; 3-Oxalomalate; 3-Propylmalate; Formyl phosphate; 2-Hydroxy-3-oxoadipate; 2-Hydroxy-3-oxosuccinate; trans-2,3-Epoxysuccinate; (R)-3-Hydroxybutanoyl-CoA; L-threo-3-Methylaspartate; L-Malyl-CoA; L-erythro-3-Methylmalyl-CoA; 2-Methylfumaryl-CoA; N-Formylderivatives; (2S)-Ethylmalonyl-CoA; (2S)-Methylsuccinyl-CoA; (2R)-Ethylmalonyl-CoA; D-Ribulose 1-phosphate

## Modules complete in this genome
Glyoxylate cycle (M00012)
Glycine cleavage system (M00621)

## Related pathways
Glycolysis / Gluconeogenesis; Citrate cycle (TCA cycle); Pentose phosphate pathway; Ascorbate and aldarate metabolism; Fatty acid degradation; Purine metabolism; Alanine, aspartate and glutamate metabolism; Glycine, serine and threonine metabolism; Pyruvate metabolism; Carbon fixation by Calvin cycle; Vitamin B6 metabolism; Nitrogen metabolism
